One subsystem of Path2Models BMID000000140839, a genome-scale metabolic model of Shewanella piezotolerans (strain WP3 / JCM 13877): 3 reactions and 2 genes.
The model assigns no subsystems; reactions are grouped by the KEGG pathway of their KEGG reaction, so a group may be only a fragment of its pathway. Arrows are two-way because the pipeline did not curate directions.

1. Phosphonoacetate phosphonohydrolase, EC 3.11.1.2
   H2O + hydrogen phosphonatoacetate(2-) <=> H(+) + acetate + phosphate  (intracellular)
   Genes: swp_1419

2. 1-carboxyvinyl carboxyphosphonate phosphorylmutase, EC 2.7.8.23
   1-carboxylatovinyl carboxylatophosphonate(3-) <=> carboxyphosphinopyruvate  (intracellular)
   Genes: MetaCyc_GH6V_2379_MONOMER

3. carboxyphosphonopyruvate carboxy-lyase, EC 2.7.8.23
   H(+) + carboxyphosphinopyruvate <=> CO(2) + 3-[hydroxy(oxido)phosphoranyl]pyruvate(2-)  (intracellular)
   Genes: MetaCyc_GH6V_2379_MONOMER

Genes: swp_1419, MetaCyc_GH6V_2379_MONOMER

Subsystem: Phosphonate and phosphinate metabolism